One subsystem of Path2Models BMID000000141821, a genome-scale metabolic model of Salmonella schwarzengrund (strain CVM19633): 7 reactions and 20 genes.
The model assigns no subsystems; reactions are grouped by the KEGG pathway of their KEGG reaction, so a group may be only a fragment of its pathway. Arrows are two-way because the pipeline did not curate directions.

1. L-Glutamine amidohydrolase, EC 1.4.1.13, 1.4.7.1, 3.5.1.2, 3.5.1.38, 4.3.3.6, 6.3.5.4, 6.3.5.5
   H2O + L-glutamine zwitterion <-> NH4(+) + L-glutamate  (intracellular)
   Genes: SeSA_A1630 or SeSA_A4218 or MetaCyc_GH9O_81_MONOMER or MetaCyc_GH9O_82_MONOMER or MetaCyc_GH9O_1776_MONOMER or MetaCyc_GH9O_2859_MONOMER or MetaCyc_GH9O_4143_MONOMER or MetaCyc_GH9O_4144_MONOMER or MetaCyc_GH9O_4811_MONOMER

2. L-glutamate:NAD+ oxidoreductase (deaminating), EC 1.4.1.2, 1.4.1.3, 1.4.1.4
   H2O + NAD(+) + L-glutamate <-> H(+) + NADH(2-) + NH4(+) + 2-oxoglutarate  (intracellular)
   Genes: SeSA_A1936 or SeSA_A1393 or SeSA_A1113 or SeSA_A3524 or MetaCyc_GH9O_2041_MONOMER

3. L-Glutamate:NADP+ oxidoreductase (deaminating), EC 1.4.1.13, 1.4.1.2, 1.4.1.3, 1.4.1.4
   H2O + NADP(+) + L-glutamate <-> H(+) + NH4(+) + 2-oxoglutarate + NADPH  (intracellular)
   Genes: SeSA_A1936 or SeSA_A1393 or SeSA_A1113 or SeSA_A3524 or MetaCyc_GH9O_2041_MONOMER or MetaCyc_GH9O_4143_MONOMER or MetaCyc_GH9O_4144_MONOMER

4. D-Glutamine amidohydrolase, EC 3.5.1.2, 3.5.1.35, 3.5.1.38
   NH4(+) + D-glutamate <-> D-glutamine + H2O  (intracellular)
   Genes: SeSA_A1630

5. glutamate racemase, EC 5.1.1.3
   L-glutamate <-> D-glutamate  (intracellular)
   Genes: SeSA_A4342 or MetaCyc_GH9O_5106_MONOMER

6. UDP-N-acetylmuramoyl-L-alanine:D-glutamate ligase(ADP-forming), EC 6.3.2.9
   H(+) + ADP + phosphate + UDP-N-acetylmuramoyl-L-alanyl-D-glutamate(4-) <-> UDP-N-acetylmuramoyl-L-alaninate(3-) + ATP + D-glutamate  (intracellular)
   Genes: SeSA_A0142 or MetaCyc_GH9O_159_MONOMER

7. UDP-N-acetylmuramate:L-alanine ligase (ADP-forming), EC 6.3.2.8
   H(+) + UDP-N-acetylmuramoyl-L-alaninate(3-) + ADP + phosphate <-> ATP + L-alanine zwitterion + UDP-N-acetyl-alpha-D-muramate  (intracellular)
   Genes: SeSA_A0145 or MetaCyc_GH9O_162_MONOMER

Genes: SeSA_A1936, SeSA_A1393, SeSA_A1113, SeSA_A3524, MetaCyc_GH9O_2041_MONOMER, MetaCyc_GH9O_4143_MONOMER, MetaCyc_GH9O_4144_MONOMER, SeSA_A1630, SeSA_A4218, MetaCyc_GH9O_81_MONOMER, MetaCyc_GH9O_82_MONOMER, MetaCyc_GH9O_1776_MONOMER, MetaCyc_GH9O_2859_MONOMER, MetaCyc_GH9O_4811_MONOMER, SeSA_A0145, MetaCyc_GH9O_162_MONOMER, SeSA_A0142, MetaCyc_GH9O_159_MONOMER, SeSA_A4342, MetaCyc_GH9O_5106_MONOMER

Subsystem: D-Glutamine and D-glutamate metabolism